Generated by homology with MetaCyc database (JunGeng/Microbiota-D3), a genome-scale metabolic model of Dorea longicatena DSM 13814: subsystems with one or two reactions (part 4 of 4)

L-leucine degradation I
1. 4-methyl-2-oxopentanoate dehydrogenase, EC 1.2.1.25
   4-methyl-2-oxopentanoate + coenzyme A + NAD+ => CO2 + isovaleryl-CoA + NADH  (system)
   Genes: lpdA

2-methylcitrate cycle I
1. 2-methylcitrate synthase, EC 2.3.3.5
   oxaloacetate + propanoyl-CoA + H2O <=> coenzyme A + (2S,3S)-2-methylcitrate + H+  (system)
   Genes: NQ508_RS00265

2-methylcitrate cycle II
1. 2-methylcitrate synthase, EC 2.3.3.5
   oxaloacetate + propanoyl-CoA + H2O <=> coenzyme A + (2S,3S)-2-methylcitrate + H+  (system)
   Genes: NQ508_RS00265

fructose degradation
1. 1-phosphofructokinase, EC 2.7.1.56
   ATP + beta-D-fructofuranose 1-phosphate => ADP + beta-D-fructose 1,6-bisphosphate + H+  (system)
   Genes: pfkB

L-glutamate biosynthesis I
1. L-glutamate:NADP+ oxidoreductase (transaminating);glutamate synthase, EC 1.4.1.13
   2-oxoglutarate + L-glutamine + NADPH + H+ => 2 L-glutamate + NADP+  (system)
   Genes: gltA

L-glutamine degradation II
1. L-glutamate:NADP+ oxidoreductase (transaminating);glutamate synthase, EC 1.4.1.13
   2-oxoglutarate + L-glutamine + NADPH + H+ => 2 L-glutamate + NADP+  (system)
   Genes: gltA

ATP biosynthesis
1. ATP synthase;H+-translocating V-ATPase;ATP hydrolase, EC 7.1.2.2
   ATP + H2O <=> ADP + H+ + phosphate  (system)
   Genes: atpD or atpG or NQ508_RS13240 or WP_044920699.1

adenosylcobalamin salvage from cobalamin
1. cob(II)alamin reductase
   2 CPD-20904 + Reduced-Flavoproteins => 2 CPD-20905 + Oxidized-Flavoproteins + 2 H+  (system)
   Genes: rsxC or prdC

cobalamin salvage (eukaryotic)
1. cob(II)alamin reductase
   2 CPD-20904 + Reduced-Flavoproteins => 2 CPD-20905 + Oxidized-Flavoproteins + 2 H+  (system)
   Genes: rsxC or prdC

long chain fatty acid ester synthesis (engineered)
1. ethanol dehydrogenase;alcohol dehydrogenase, EC 1.1.5.5
   acetaldehyde + UQH2 => ethanol + UQ  (system)
   Genes: NQ508_RS06355

5-methoxybenzimidazolyl adenosylcobamide biosynthesis from adenosylcobinamide-GDP
1. nicotinate-nucleotide--5-methoxybenzimidazole phosphoribosyltransferase, EC 2.4.2.21
   5-methoxybenzimidazole + beta-nicotinate D-ribonucleotide => 5-methoxybenzimidazole ribotide phosphate + nicotinate + H+  (system)
   Genes: cobT
   Evidence: PMID 26246619

methylglyoxal degradation IV
1. NADPH-dependent methylglyoxal reductase;methylglyoxal reductase (NADPH-dependent), EC 1.1.1.283
   methylglyoxal + NADPH + H+ => (S)-lactaldehyde + NADP+  (system)
   Genes: WP_006427001.1

methylglyoxal degradation V
1. NADPH-dependent methylglyoxal reductase;methylglyoxal reductase (NADPH-dependent), EC 1.1.1.283
   methylglyoxal + NADPH + H+ => (S)-lactaldehyde + NADP+  (system)
   Genes: WP_006427001.1

L-tryptophan degradation VIII (to tryptophol)
1. indole-3-ethanol dehydrogenase;indole-3-ethanol:NAD+ oxidoreductase, EC 1.1.1.190
   (indol-3-yl)acetaldehyde + NADH + H+ => indole-3-ethanol + NAD+  (system)
   Genes: NQ508_RS02135

phosalacine biosynthesis
1. 2-phosphinomethylmalate synthase, EC 2.3.3.18
   3-(hydroxyphosphinoyl)pyruvate + acetyl-CoA + H2O => coenzyme A + 2-(phosphonoylmethyl)malate + H+  (system)
   Genes: NQ508_RS06615

phosphinothricin tripeptide biosynthesis
1. 2-phosphinomethylmalate synthase, EC 2.3.3.18
   3-(hydroxyphosphinoyl)pyruvate + acetyl-CoA + H2O => coenzyme A + 2-(phosphonoylmethyl)malate + H+  (system)
   Genes: NQ508_RS06615

L-phenylalanine degradation IV (mammalian, via side chain)
1. phenylacetate-CoA ligase;phenylacetyl-CoA ligase, EC 6.2.1.30
   ATP + coenzyme A + phenylacetate => AMP + phenylacetyl-CoA + diphosphate  (system)
   Genes: NQ508_RS12340 or NQ508_RS09160

penicillin G and penicillin V biosynthesis
1. phenylacetate-CoA ligase;phenylacetyl-CoA ligase, EC 6.2.1.30
   ATP + coenzyme A + phenylacetate => AMP + phenylacetyl-CoA + diphosphate  (system)
   Genes: NQ508_RS12340 or NQ508_RS09160

phenylacetate degradation I (aerobic)
1. phenylacetate-CoA ligase;phenylacetyl-CoA ligase, EC 6.2.1.30
   ATP + coenzyme A + phenylacetate => AMP + phenylacetyl-CoA + diphosphate  (system)
   Genes: NQ508_RS12340 or NQ508_RS09160

phenylacetate degradation II (anaerobic)
1. phenylacetate-CoA ligase;phenylacetyl-CoA ligase, EC 6.2.1.30
   ATP + coenzyme A + phenylacetate => AMP + phenylacetyl-CoA + diphosphate  (system)
   Genes: NQ508_RS12340 or NQ508_RS09160

alginate biosynthesis II (bacterial)
1. acetyl donor transporter
   =>
   Genes: NQ508_RS10355

D-erythronate degradation I
1. D-erythronate 4-kinase, EC 2.7.1.220
   ATP + D-erythronate => ADP + 4-phospho-D-erythronate + H+  (system)
   Genes: NQ508_RS12185 or NQ508_RS08490

jasmonoyl-L-isoleucine inactivation
1. 12-hydroxyjasmonoyl-L-isoleucine hydrolase, EC 3.5.1.127
   (+)-7-epi-12-hydroxyjasmonoyl-L-isoleucine + H2O => cis-tuberonic acid + L-isoleucine  (system)
   Genes: NQ508_RS06580 or NQ508_RS02760

L-isoleucine degradation I
1. 2-keto-3-methyl-valerate dehydrogenase;3-methyl-2-oxopentanoate dehydrogenase, EC 1.2.1.25
   (S)-3-methyl-2-oxopentanoate + coenzyme A + NAD+ <=> 2-methylbutanoyl-CoA + CO2 + NADH  (system)
   Genes: lpdA

L-ascorbate degradation I (bacterial, anaerobic)
1. L-ribulose-5-phosphate 4-epimerase, EC 5.1.3.4
   L-ribulose 5-phosphate <=> D-xylulose 5-phosphate  (system)
   Genes: NQ508_RS13050

L-ascorbate degradation II (bacterial, aerobic)
1. L-ribulose-5-phosphate 4-epimerase, EC 5.1.3.4
   L-ribulose 5-phosphate <=> D-xylulose 5-phosphate  (system)
   Genes: NQ508_RS13050

L-lyxose degradation
1. L-ribulose-5-phosphate 4-epimerase, EC 5.1.3.4
   L-ribulose 5-phosphate <=> D-xylulose 5-phosphate  (system)
   Genes: NQ508_RS13050

5,6-dimethylbenzimidazole biosynthesis I (aerobic)
1. riboflavin kinase, EC 2.7.1.26
   ATP + riboflavin => ADP + FMN + H+  (system)
   Genes: NQ508_RS07660

roseoflavin biosynthesis
1. riboflavin kinase, EC 2.7.1.26
   ATP + riboflavin => ADP + FMN + H+  (system)
   Genes: NQ508_RS07660

pyridoxal 5'-phosphate biosynthesis II
1. pyridoxal 5'-phosphate synthase, EC 4.3.3.6
   aldehydo-D-ribose 5-phosphate + D-glyceraldehyde 3-phosphate + L-glutamine => L-glutamate + H+ + pyridoxal 5'-phosphate + phosphate + 3 H2O  (system)
   Genes: pdxS

L-threitol degradation
1. L-erythrulose 1-phosphate isomerase, EC 5.3.1.33
   L-erythrulose 1-phosphate <=> D-erythrulose 4-phosphate  (system)
   Genes: NQ508_RS10590
2. D-erythrulose 4-phosphate isomerase;D-erythrulose-4-phosphate isomerase 1, EC 5.3.1.34
   D-erythrulose 4-phosphate <=> D-erythrose 4-phosphate  (system)
   Genes: NQ508_RS12200 or NQ508_RS10595
   Evidence: PMID 26560079

erythritol degradation I
1. L-erythrulose 1-phosphate isomerase, EC 5.3.1.33
   L-erythrulose 1-phosphate <=> D-erythrulose 4-phosphate  (system)
   Genes: NQ508_RS10590
2. D-erythrulose 4-phosphate isomerase;D-erythrulose-4-phosphate isomerase 1, EC 5.3.1.34
   D-erythrulose 4-phosphate <=> D-erythrose 4-phosphate  (system)
   Genes: NQ508_RS12200 or NQ508_RS10595
   Evidence: PMID 26560079

D-threitol degradation
1. D-erythrulose 4-phosphate isomerase;D-erythrulose-4-phosphate isomerase 1, EC 5.3.1.34
   D-erythrulose 4-phosphate <=> D-erythrose 4-phosphate  (system)
   Genes: NQ508_RS12200 or NQ508_RS10595
   Evidence: PMID 26560079

erythritol degradation II
1. D-erythrulose 4-phosphate isomerase;D-erythrulose-4-phosphate isomerase 1, EC 5.3.1.34
   D-erythrulose 4-phosphate <=> D-erythrose 4-phosphate  (system)
   Genes: NQ508_RS12200 or NQ508_RS10595
   Evidence: PMID 26560079

D-arabitol degradation
1. D-xylulokinase;xylulose kinase;D-xyulokinase;D-xylulose kinase, EC 2.7.1.17
   ATP + D-xylulose => ADP + H+ + D-xylulose 5-phosphate  (system)
   Genes: xylB

D-xylose degradation I
1. D-xylulokinase;xylulose kinase;D-xyulokinase;D-xylulose kinase, EC 2.7.1.17
   ATP + D-xylulose => ADP + H+ + D-xylulose 5-phosphate  (system)
   Genes: xylB

xanthine and xanthosine salvage
1. xanthosine phosphorylase;purine nucleoside phosphorylase, EC 2.4.2.1
   phosphate + xanthosine => alpha-D-ribose-1-phosphate + xanthine  (system)
   Genes: NQ508_RS10675
   Evidence: PMID 11337031, 12180982

pyrimidine nucleobases salvage I
1. uracil phosphoribosyltransferase, EC 2.4.2.9
   5-phospho-alpha-D-ribose 1-diphosphate + uracil => diphosphate + UMP  (system)
   Genes: upp

UDP-alpha-D-glucuronate biosynthesis (from UDP-glucose)
1. UDP-glucose 6-dehydrogenase;UDP-glucose dehydrogenase, EC 1.1.1.22
   UDP-alpha-D-glucose + 2 NAD+ + H2O => 2 NADH + 3 H+ + UDP-alpha-D-glucuronate  (system)
   Genes: NQ508_RS04625

UDP-alpha-D-galactose biosynthesis
1. UDP-glucose 4-epimerase;UDP-galactose 4-epimerase;UDP-D-glucose/UDP-D-galactose 4-epimerase;UDP-glucose-4-epimerase, EC 5.1.3.2
   UDP-alpha-D-glucose <=> UDP-alpha-D-galactose  (system)
   Genes: WP_044920092.1 or WP_044920242.1

colanic acid building blocks biosynthesis
1. UDP-glucose 4-epimerase;UDP-galactose 4-epimerase;UDP-D-glucose/UDP-D-galactose 4-epimerase;UDP-glucose-4-epimerase, EC 5.1.3.2
   UDP-alpha-D-glucose <=> UDP-alpha-D-galactose  (system)
   Genes: WP_044920092.1 or WP_044920242.1

methyl tert-butyl ether degradation
1. tert-butyl formate deformylase
   tert-butyl formate + H2O => tert-butyl alcohol + formate + H+  (system)
   Genes: NQ508_RS09120
   Evidence: PMID 23116604

UDP-N-acetyl-D-galactosamine biosynthesis I
1. UDP-N-acetylglucosamine C4-epimerase;UDP-N-acetylgalactosamine 4-epimerase;UDP-N-acetylglucosamine 4-epimerase;UDP-N-acetylglucosamine 4'-epimerase;UDP-N-acetyl-glucosamine 4-epimerase, EC 5.1.3.7
   UDP-N-acetyl-alpha-D-glucosamine <=> UDP-N-acetyl-alpha-D-galactosamine  (system)
   Genes: WP_044920092.1 or WP_044920242.1

NAD biosynthesis from 2-amino-3-carboxymuconate semialdehyde
1. quinolinate phosphoribosyl transferase (decarboxylating);quinolinate phosphoribosyltransferase (decarboxylating);nicotinate-nucleotide pyrophosphorylase, EC 2.4.2.19
   2 H+ + 5-phospho-alpha-D-ribose 1-diphosphate + quinolinate => CO2 + beta-nicotinate D-ribonucleotide + diphosphate  (system)
   Genes: nadC

sucrose degradation V (sucrose alpha-glucosidase)
1. triose phosphate isomerase;D-glyceraldehyde-3-phosphate aldose-ketose-isomerase;triosephosphate isomerase;triose-phosphate isomerase, EC 5.3.1.1
   D-glyceraldehyde 3-phosphate <=> glycerone phosphate  (system)
   Genes: tpiA or NQ508_RS07785 or tpiA

Methanobacterium thermoautotrophicum biosynthetic metabolism
1. pyruvate carboxylase, EC 6.4.1.1
   ATP + hydrogencarbonate + pyruvate => ADP + oxaloacetate + H+ + phosphate  (system)
   Genes: NQ508_RS08050

L-arginine degradation VI (arginase 2 pathway)
1. pyrroline-5-carboxylate reductase;PCA reductase, EC 1.5.1.2
   (S)-1-pyrroline-5-carboxylate + NADH-P-OR-NOP + 2 H+ => NAD(P)+ + L-proline  (system)
   Genes: proC
2. ornithine aminotransferase;ornithine delta-transaminase;ornithine delta-aminotransferase;ornithine-delta-aminotransferase, EC 2.6.1.13
   2-oxoglutarate + L-ornithine <=> L-glutamate + L-glutamate-5-semialdehyde  (system)
   Genes: NQ508_RS07500

L-proline biosynthesis I
1. pyrroline-5-carboxylate reductase;PCA reductase, EC 1.5.1.2
   (S)-1-pyrroline-5-carboxylate + NADH-P-OR-NOP + 2 H+ => NAD(P)+ + L-proline  (system)
   Genes: proC

L-proline biosynthesis III
1. pyrroline-5-carboxylate reductase;PCA reductase, EC 1.5.1.2
   (S)-1-pyrroline-5-carboxylate + NADH-P-OR-NOP + 2 H+ => NAD(P)+ + L-proline  (system)
   Genes: proC
2. ornithine aminotransferase;ornithine delta-transaminase;ornithine delta-aminotransferase;ornithine-delta-aminotransferase, EC 2.6.1.13
   2-oxoglutarate + L-ornithine <=> L-glutamate + L-glutamate-5-semialdehyde  (system)
   Genes: NQ508_RS07500

4-amino-2-methyl-5-diphosphomethylpyrimidine biosynthesis
1. phosphomethylpyrimidine synthase, EC 4.1.99.17
   5-amino-1-(5-phospho-beta-D-ribosyl)imidazole + S-Adenosyl-L-methionine => 4-amino-2-methyl-5-(phosphooxymethyl)pyrimidine + carbon monoxide + 5'-deoxyadenosine + formate + L-methionine + 3 H+  (system)
   Genes: thiC
2. 4-amino-2-methyl-5-phosphomethylpyrimidine kinase;HMP-P kinase;4-amino-2-methyl-5-hydroxymethylpyrimidine phosphate kinase;hydroxymethylpyrimidine phosphate (HMP-P) kinase, EC 2.7.4.7
   4-amino-2-methyl-5-(phosphooxymethyl)pyrimidine + ATP => ADP + 4-amino-2-methyl-5-(diphosphooxymethyl)pyrimidine  (system)
   Genes: WP_044920141.1

4-amino-2-methyl-5-diphosphomethylpyrimidine biosynthesis (yeast)
1. 4-amino-2-methyl-5-phosphomethylpyrimidine kinase;HMP-P kinase;4-amino-2-methyl-5-hydroxymethylpyrimidine phosphate kinase;hydroxymethylpyrimidine phosphate (HMP-P) kinase, EC 2.7.4.7
   4-amino-2-methyl-5-(phosphooxymethyl)pyrimidine + ATP => ADP + 4-amino-2-methyl-5-(diphosphooxymethyl)pyrimidine  (system)
   Genes: WP_044920141.1
2. amidophosphoribosyltransferase;phosphoribosylpyrophosphate amidotransferase, EC 2.4.2.14
   5-phospho-beta-D-ribosylamine + L-glutamate + diphosphate <=> L-glutamine + 5-phospho-alpha-D-ribose 1-diphosphate + H2O  (system)
   Genes: purF

hydroxymethylpyrimidine salvage
1. HMP kinase;4-amino-2-methyl-5-hydroxymethylpyrimidine kinase;hydroxymethylpyrimidine (HMP) kinase, EC 2.7.1.49
   ATP + 4-amino-2-methyl-5-pyrimidinemethanol => ADP + 4-amino-2-methyl-5-(phosphooxymethyl)pyrimidine + H+  (system)
   Genes: WP_044920141.1
2. 4-amino-2-methyl-5-phosphomethylpyrimidine kinase;HMP-P kinase;4-amino-2-methyl-5-hydroxymethylpyrimidine phosphate kinase;hydroxymethylpyrimidine phosphate (HMP-P) kinase, EC 2.7.4.7
   4-amino-2-methyl-5-(phosphooxymethyl)pyrimidine + ATP => ADP + 4-amino-2-methyl-5-(diphosphooxymethyl)pyrimidine  (system)
   Genes: WP_044920141.1

L-cysteine biosynthesis IX (Trichomonas vaginalis)
1. phosphoserine transaminase;phosphoserine aminotransferase;3-phosphoserine aminotransferase, EC 2.6.1.52
   2-oxoglutarate + 3-phospho-L-serine <=> 3-phosphooxypyruvate + L-glutamate  (system)
   Genes: serC
2. D-3-phosphoglycerate dehydrogenase, EC 1.1.1.95
   3-phospho-D-glycerate + NAD+ <=> 3-phosphooxypyruvate + NADH + H+  (system)
   Genes: NQ508_RS06280

L-serine biosynthesis I
1. phosphoserine transaminase;phosphoserine aminotransferase;3-phosphoserine aminotransferase, EC 2.6.1.52
   2-oxoglutarate + 3-phospho-L-serine <=> 3-phosphooxypyruvate + L-glutamate  (system)
   Genes: serC
2. D-3-phosphoglycerate dehydrogenase, EC 1.1.1.95
   3-phospho-D-glycerate + NAD+ <=> 3-phosphooxypyruvate + NADH + H+  (system)
   Genes: NQ508_RS06280

PRPP biosynthesis
1. ribose-phosphate pyrophosphokinase;ribose-phosphate diphosphokinase, EC 2.7.6.1
   ATP + ribose-5-phosphate <=> AMP + H+ + 5-phospho-alpha-D-ribose 1-diphosphate  (system)
   Genes: NQ508_RS06290 or NQ508_RS00350

L-threonine biosynthesis
1. threonine synthase, EC 4.2.3.1
   O-phospho-L-homoserine + H2O => phosphate + L-threonine  (system)
   Genes: thrC

L-threonine degradation III (to methylglyoxal)
1. threonine dehydrogenase;L-threonine dehydrogenase, EC 1.1.1.103
   NAD+ + L-threonine => L-2-amino-3-oxobutanoate + NADH + H+  (system)
   Genes: tdh

aminopropanol phosphate biosynthesis II
1. threonine dehydrogenase;L-threonine dehydrogenase, EC 1.1.1.103
   NAD+ + L-threonine => L-2-amino-3-oxobutanoate + NADH + H+  (system)
   Genes: tdh

L-threonine degradation V
1. L-threonine ammonia-lyase;threonine deaminase;threonine dehydratase;L-threonine deaminase, EC 4.3.1.19
   L-threonine => 2-oxobutanoate + ammonium  (system)
   Genes: ilvA

propanoyl CoA degradation I
1. propionyl-CoA carboxylase;propionyl CoA carboxylase, EC 6.4.1.3
   ATP + hydrogencarbonate + propanoyl-CoA <=> ADP + (S)-methylmalonyl-CoA + H+ + phosphate  (system)
   Genes: NQ508_RS08070

fermentation to 2-methylbutanoate
1. propionate CoA-transferase;propanoate-CoA transferase, EC 2.8.3.1
   acetyl-CoA + propanoate <=> acetate + propanoyl-CoA  (system)
   Genes: NQ508_RS05660

thiamine salvage II
1. hydroxyethylthiazole kinase, EC 2.7.1.50
   ATP + 5-(2-hydroxyethyl)-4-methylthiazole => ADP + H+ + 4-methyl-5-(2-phosphooxyethyl)thiazole  (system)
   Genes: thiM
2. TMP diphosphorylase;thiamine-phosphate diphosphorylase;thiamine monophosphate pyrophosphorylase;thiamine phosphate synthase, EC 2.5.1.3
   4-amino-2-methyl-5-(diphosphooxymethyl)pyrimidine + H+ + 4-methyl-5-(2-phosphooxyethyl)thiazole => diphosphate + thiamine phosphate  (system)
   Genes: WP_044920141.1

thiamine diphosphate biosynthesis III (Staphylococcus)
1. thiamine pyrophosphokinase, EC 2.7.6.2
   ATP + thiamine => AMP + H+ + thiamine diphosphate  (system)
   Genes: NQ508_RS10010

thiamine diphosphate biosynthesis IV (eukaryotes)
1. thiamine pyrophosphokinase, EC 2.7.6.2
   ATP + thiamine => AMP + H+ + thiamine diphosphate  (system)
   Genes: NQ508_RS10010
2. TMP diphosphorylase;thiamine-phosphate diphosphorylase;thiamine monophosphate pyrophosphorylase;thiamine phosphate synthase, EC 2.5.1.3
   4-amino-2-methyl-5-(diphosphooxymethyl)pyrimidine + H+ + 4-methyl-5-(2-phosphooxyethyl)thiazole => diphosphate + thiamine phosphate  (system)
   Genes: WP_044920141.1

thiamine salvage III
1. thiamine pyrophosphokinase, EC 2.7.6.2
   ATP + thiamine => AMP + H+ + thiamine diphosphate  (system)
   Genes: NQ508_RS10010

L-phenylalanine biosynthesis III (cytosolic, plants)
1. prephenate dehydratase, EC 4.2.1.51
   prephenate + H+ <=> CO2 + 3-phenyl-2-oxopropanoate + H2O  (system)
   Genes: pheA

D-galactosamine and N-acetyl-D-galactosamine degradation
1. tagatose-1,6-bisphosphate aldolase;D-tagatose-1,6-bisphosphate aldolase;D-tagatose-1,6-diphosphate aldolase, EC 4.1.2.40
   D-tagatofuranose 1,6-bisphosphate => glycerone phosphate + D-glyceraldehyde 3-phosphate  (system)
   Genes: NQ508_RS10475

N-acetyl-D-galactosamine degradation
1. tagatose-1,6-bisphosphate aldolase;D-tagatose-1,6-bisphosphate aldolase;D-tagatose-1,6-diphosphate aldolase, EC 4.1.2.40
   D-tagatofuranose 1,6-bisphosphate => glycerone phosphate + D-glyceraldehyde 3-phosphate  (system)
   Genes: NQ508_RS10475

galactitol degradation
1. tagatose-1,6-bisphosphate aldolase;D-tagatose-1,6-bisphosphate aldolase;D-tagatose-1,6-diphosphate aldolase, EC 4.1.2.40
   D-tagatofuranose 1,6-bisphosphate => glycerone phosphate + D-glyceraldehyde 3-phosphate  (system)
   Genes: NQ508_RS10475

lactose and galactose degradation I
1. tagatose-1,6-bisphosphate aldolase;D-tagatose-1,6-bisphosphate aldolase;D-tagatose-1,6-diphosphate aldolase, EC 4.1.2.40
   D-tagatofuranose 1,6-bisphosphate => glycerone phosphate + D-glyceraldehyde 3-phosphate  (system)
   Genes: NQ508_RS10475

UDP-alpha-D-glucose biosynthesis I
1. phosphoglucomutase;alpha-phosphoglucomutase, EC 5.4.2.2
   alpha-D-glucopyranose 1-phosphate <=> D-glucose-6-phosphate  (system)
   Genes: NQ508_RS10440

chitin biosynthesis
1. phosphoglucomutase;alpha-phosphoglucomutase, EC 5.4.2.2
   alpha-D-glucopyranose 1-phosphate <=> D-glucose-6-phosphate  (system)
   Genes: NQ508_RS10440
2. phosphohexose isomerase;phosphoglucose isomerase;glucose-6-phosphate isomerase;Glucose-6-phosphate isomerase;glucose 6-phosphate isomerase, EC 5.3.1.9
   D-glucose-6-phosphate <=> beta-D-fructofuranose 6-phosphate  (system)
   Genes: NQ508_RS12605

glycogen biosynthesis III (from alpha-maltose 1-phosphate)
1. phosphoglucomutase;alpha-phosphoglucomutase, EC 5.4.2.2
   alpha-D-glucopyranose 1-phosphate <=> D-glucose-6-phosphate  (system)
   Genes: NQ508_RS10440

glycogen degradation II
1. phosphoglucomutase;alpha-phosphoglucomutase, EC 5.4.2.2
   alpha-D-glucopyranose 1-phosphate <=> D-glucose-6-phosphate  (system)
   Genes: NQ508_RS10440

starch degradation III
1. phosphoglucomutase;alpha-phosphoglucomutase, EC 5.4.2.2
   alpha-D-glucopyranose 1-phosphate <=> D-glucose-6-phosphate  (system)
   Genes: NQ508_RS10440

starch degradation V
1. phosphoglucomutase;alpha-phosphoglucomutase, EC 5.4.2.2
   alpha-D-glucopyranose 1-phosphate <=> D-glucose-6-phosphate  (system)
   Genes: NQ508_RS10440

streptomycin biosynthesis
1. phosphoglucomutase;alpha-phosphoglucomutase, EC 5.4.2.2
   alpha-D-glucopyranose 1-phosphate <=> D-glucose-6-phosphate  (system)
   Genes: NQ508_RS10440
2. myo-inositol 2-dehydrogenase, EC 1.1.1.18
   myo-inositol + NAD+ <=> scyllo-inosose + NADH + H+  (system)
   Genes: iolG
   Evidence: PMID 20133360

L-arginine degradation II (AST pathway)
1. succinylornithine transaminase, EC 2.6.1.81
   2-oxoglutarate + N2-succinyl-L-ornithine <=> N2-succinyl-L-glutamate 5-semialdehyde + L-glutamate  (system)
   Genes: NQ508_RS07500 or NQ508_RS09335

cardiolipin biosynthesis II
1. CDP-diacylglycerol glycerol-3-phosphate 3-phosphatidyltransferase;phosphatidylglycerophosphate synthase;CDP-diacylglycerol--glycerol-3-phosphate 3-phosphatidyltransferase;phosphatidylglycerolphosphate synthase, EC 2.7.8.5
   CDP-DAG + sn-glycerol 3-phosphate => CMP + 1-(3-sn-phosphatidyl)-sn-glycerol 3-phosphate + H+  (system)
   Genes: pgsA

cardiolipin biosynthesis III
1. CDP-diacylglycerol glycerol-3-phosphate 3-phosphatidyltransferase;phosphatidylglycerophosphate synthase;CDP-diacylglycerol--glycerol-3-phosphate 3-phosphatidyltransferase;phosphatidylglycerolphosphate synthase, EC 2.7.8.5
   CDP-DAG + sn-glycerol 3-phosphate => CMP + 1-(3-sn-phosphatidyl)-sn-glycerol 3-phosphate + H+  (system)
   Genes: pgsA

phosphatidylglycerol biosynthesis I (plastidic)
1. CDP-diacylglycerol glycerol-3-phosphate 3-phosphatidyltransferase;phosphatidylglycerophosphate synthase;CDP-diacylglycerol--glycerol-3-phosphate 3-phosphatidyltransferase;phosphatidylglycerolphosphate synthase, EC 2.7.8.5
   CDP-DAG + sn-glycerol 3-phosphate => CMP + 1-(3-sn-phosphatidyl)-sn-glycerol 3-phosphate + H+  (system)
   Genes: pgsA

phosphatidylglycerol biosynthesis II (non-plastidic)
1. CDP-diacylglycerol glycerol-3-phosphate 3-phosphatidyltransferase;phosphatidylglycerophosphate synthase;CDP-diacylglycerol--glycerol-3-phosphate 3-phosphatidyltransferase;phosphatidylglycerolphosphate synthase, EC 2.7.8.5
   CDP-DAG + sn-glycerol 3-phosphate => CMP + 1-(3-sn-phosphatidyl)-sn-glycerol 3-phosphate + H+  (system)
   Genes: pgsA

sulfoacetaldehyde degradation I
1. phosphate acetyltransferase;phosphotransacetylase, EC 2.3.1.8
   acetyl-CoA + phosphate <=> acetyl phosphate + coenzyme A  (system)
   Genes: pta

sulfolactate degradation II
1. phosphate acetyltransferase;phosphotransacetylase, EC 2.3.1.8
   acetyl-CoA + phosphate <=> acetyl phosphate + coenzyme A  (system)
   Genes: pta

1,5-anhydrofructose degradation
1. phosphohexose isomerase;phosphoglucose isomerase;glucose-6-phosphate isomerase;Glucose-6-phosphate isomerase;glucose 6-phosphate isomerase, EC 5.3.1.9
   D-glucose-6-phosphate <=> beta-D-fructofuranose 6-phosphate  (system)
   Genes: NQ508_RS12605

D-sorbitol biosynthesis I
1. phosphohexose isomerase;phosphoglucose isomerase;glucose-6-phosphate isomerase;Glucose-6-phosphate isomerase;glucose 6-phosphate isomerase, EC 5.3.1.9
   D-glucose-6-phosphate <=> beta-D-fructofuranose 6-phosphate  (system)
   Genes: NQ508_RS12605

GDP-mannose biosynthesis
1. phosphohexose isomerase;phosphoglucose isomerase;glucose-6-phosphate isomerase;Glucose-6-phosphate isomerase;glucose 6-phosphate isomerase, EC 5.3.1.9
   D-glucose-6-phosphate <=> beta-D-fructofuranose 6-phosphate  (system)
   Genes: NQ508_RS12605

formaldehyde oxidation I
1. phosphohexose isomerase;phosphoglucose isomerase;glucose-6-phosphate isomerase;Glucose-6-phosphate isomerase;glucose 6-phosphate isomerase, EC 5.3.1.9
   D-glucose-6-phosphate <=> beta-D-fructofuranose 6-phosphate  (system)
   Genes: NQ508_RS12605

sucrose biosynthesis III
1. phosphohexose isomerase;phosphoglucose isomerase;glucose-6-phosphate isomerase;Glucose-6-phosphate isomerase;glucose 6-phosphate isomerase, EC 5.3.1.9
   D-glucose-6-phosphate <=> beta-D-fructofuranose 6-phosphate  (system)
   Genes: NQ508_RS12605

phosphopantothenate biosynthesis I
1. pantoate:beta-alanine ligase;pantoate beta-alanine ligase;pantothenate synthetase, EC 6.3.2.1
   ATP + beta-alanine + (R)-pantoate => AMP + (R)-pantothenate + diphosphate + H+  (system)
   Genes: panC

coenzyme A biosynthesis II (eukaryotic)
1. phosphopantothenoylcysteine decarboxylase;4'-phosphopantothenoylcysteine decarboxylase, EC 4.1.1.36
   H+ + (R)-4'-phosphopantothenoyl-L-cysteine => CO2 + 4'-phosphopantetheine  (system)
   Genes: coaBC
2. 4'-phosphopantetheine adenylyltransferase;pantetheine-phosphate adenylyltransferase;4'-phosphopantotheine adenylyltransferase, EC 2.7.7.3
   ATP + 4'-phosphopantetheine + H+ => 3'-dephospho-CoA + diphosphate  (system)
   Genes: coaD

D-cycloserine biosynthesis
1. serine acetyltransferase;serine O-acetyltransferase, EC 2.3.1.30
   acetyl-CoA + L-serine => O-acetyl-L-serine + coenzyme A  (system)
   Genes: epsC

L-cysteine biosynthesis VII (from S-sulfo-L-cysteine)
1. serine acetyltransferase;serine O-acetyltransferase, EC 2.3.1.30
   acetyl-CoA + L-serine => O-acetyl-L-serine + coenzyme A  (system)
   Genes: epsC

seleno-amino acid biosynthesis (plants)
1. serine acetyltransferase;serine O-acetyltransferase, EC 2.3.1.30
   acetyl-CoA + L-serine => O-acetyl-L-serine + coenzyme A  (system)
   Genes: epsC

L-Ndelta-acetylornithine biosynthesis
1. ornithine aminotransferase;ornithine delta-transaminase;ornithine delta-aminotransferase;ornithine-delta-aminotransferase, EC 2.6.1.13
   2-oxoglutarate + L-ornithine <=> L-glutamate + L-glutamate-5-semialdehyde  (system)
   Genes: NQ508_RS07500

L-arginine degradation I (arginase pathway)
1. ornithine aminotransferase;ornithine delta-transaminase;ornithine delta-aminotransferase;ornithine-delta-aminotransferase, EC 2.6.1.13
   2-oxoglutarate + L-ornithine <=> L-glutamate + L-glutamate-5-semialdehyde  (system)
   Genes: NQ508_RS07500

L-citrulline biosynthesis
1. ornithine aminotransferase;ornithine delta-transaminase;ornithine delta-aminotransferase;ornithine-delta-aminotransferase, EC 2.6.1.13
   2-oxoglutarate + L-ornithine <=> L-glutamate + L-glutamate-5-semialdehyde  (system)
   Genes: NQ508_RS07500
2. L-ornithine carbamoyltransferase;ornithine carbamoyltransferase, catabolic, EC 2.1.3.3
   carbamoyl phosphate + L-ornithine <=> L-citrulline + H+ + phosphate  (system)
   Genes: argF

L-ornithine biosynthesis II
1. ornithine aminotransferase;ornithine delta-transaminase;ornithine delta-aminotransferase;ornithine-delta-aminotransferase, EC 2.6.1.13
   2-oxoglutarate + L-ornithine <=> L-glutamate + L-glutamate-5-semialdehyde  (system)
   Genes: NQ508_RS07500

homocysteine and cysteine interconversion
1. cystathionine gamma-synthase;cystathionine gamma-lyase;O-succinylhomoserine(thiol)-lyase, EC 2.5.1.48
   L-cysteine + O-succinyl-L-homoserine <=> L-cystathionine + H+ + succinate  (system)
   Genes: NQ508_RS11160

2'-deoxymugineic acid phytosiderophore biosynthesis
1. methionine adenosyltransferase;S-adenosylmethionine synthetase;S-adenosylmethionine synthase, EC 2.5.1.6
   ATP + L-methionine + H2O => diphosphate + phosphate + S-Adenosyl-L-methionine  (system)
   Genes: WP_006426987.1 or metK or metK

L-methionine degradation I (to L-homocysteine)
1. methionine adenosyltransferase;S-adenosylmethionine synthetase;S-adenosylmethionine synthase, EC 2.5.1.6
   ATP + L-methionine + H2O => diphosphate + phosphate + S-Adenosyl-L-methionine  (system)
   Genes: WP_006426987.1 or metK or metK

S-adenosyl-L-methionine biosynthesis
1. methionine adenosyltransferase;S-adenosylmethionine synthetase;S-adenosylmethionine synthase, EC 2.5.1.6
   ATP + L-methionine + H2O => diphosphate + phosphate + S-Adenosyl-L-methionine  (system)
   Genes: WP_006426987.1 or metK or metK

S-adenosyl-L-methionine cycle II
1. methionine adenosyltransferase;S-adenosylmethionine synthetase;S-adenosylmethionine synthase, EC 2.5.1.6
   ATP + L-methionine + H2O => diphosphate + phosphate + S-Adenosyl-L-methionine  (system)
   Genes: WP_006426987.1 or metK or metK

ethylene biosynthesis I (plants)
1. methionine adenosyltransferase;S-adenosylmethionine synthetase;S-adenosylmethionine synthase, EC 2.5.1.6
   ATP + L-methionine + H2O => diphosphate + phosphate + S-Adenosyl-L-methionine  (system)
   Genes: WP_006426987.1 or metK or metK

S-methyl-5-thio-alpha-D-ribose 1-phosphate degradation II
1. O-acetylhomoserine aminocarboxypropyltransferase;O-acetyl-L-homoserine sulfhydrylase, EC 2.5.1.49
   O-acetyl-L-homoserine + methanethiol => acetate + L-methionine + H+  (system)
   Genes: NQ508_RS12550

aliphatic glucosinolate biosynthesis, side chain elongation cycle
1. 2-oxo-6-methylthiohexanoate aminotransferase
   Amino-Acids-20 + 6-(methylsulfanyl)-2-oxohexanoate <=> 2-Oxo-carboxylates + L-dihomomethionine  (system)
   Genes: NQ508_RS05275

NAD phosphorylation and dephosphorylation
1. NAD kinase;NAD(+) kinase, EC 2.7.1.23
   ATP + NAD+ => ADP + NADP+ + H+  (system)
   Genes: NQ508_RS07565

NAD phosphorylation and transhydrogenation
1. NAD kinase;NAD(+) kinase, EC 2.7.1.23
   ATP + NAD+ => ADP + NADP+ + H+  (system)
   Genes: NQ508_RS07565

NAD/NADH phosphorylation and dephosphorylation
1. NAD kinase;NAD(+) kinase, EC 2.7.1.23
   ATP + NAD+ => ADP + NADP+ + H+  (system)
   Genes: NQ508_RS07565

NAD/NADP-NADH/NADPH mitochondrial interconversion (yeast)
1. NAD kinase;NAD(+) kinase, EC 2.7.1.23
   ATP + NAD+ => ADP + NADP+ + H+  (system)
   Genes: NQ508_RS07565

myo-, chiro- and scyllo-inositol degradation
1. myo-inositol 2-dehydrogenase, EC 1.1.1.18
   myo-inositol + NAD+ <=> scyllo-inosose + NADH + H+  (system)
   Genes: iolG
   Evidence: PMID 20133360

myo-inositol degradation II
1. myo-inositol 2-dehydrogenase, EC 1.1.1.18
   myo-inositol + NAD+ <=> scyllo-inosose + NADH + H+  (system)
   Genes: iolG
   Evidence: PMID 20133360

peptidoglycan maturation (meso-diaminopimelate containing)
1. D-alanyl-D-alanine carboxypeptidase;peptidoglycan DD-carboxypeptidase, EC 3.4.16.4
   CPD-17927 + H2O => CPD-17926 + D-alanine  (system)
   Genes: WP_022415552.1

galactolipid biosynthesis II
1. monoglucosyldiacylglycerol synthase;diacylglycerol beta-glucosyltransferase, EC 2.4.1.336
   UDP-alpha-D-glucose + 1,2-Diacyl-sn-glycerol => Glcbeta1->3acyl2Gro + H+ + UDP  (system)
   Genes: NQ508_RS04925

S-methyl-5'-thioadenosine degradation I
1. 5'-methylthioadenosine nucleosidase;MTA nucleosidase, EC 3.2.2.16
   S-methyl-5'-thioadenosine + H2O => adenine + 5-(methylsulfanyl)-alpha-D-ribose  (system)
   Genes: NQ508_RS07350 or NQ508_RS13400

S-methyl-5'-thioadenosine degradation IV
1. 5'-methylthioadenosine nucleosidase;MTA nucleosidase, EC 3.2.2.16
   S-methyl-5'-thioadenosine + H2O => adenine + 5-(methylsulfanyl)-alpha-D-ribose  (system)
   Genes: NQ508_RS07350 or NQ508_RS13400

formaldehyde oxidation VII (THF pathway)
1. NADP-dependent methylene tetrahydrofolate dehydrogenase;NADP+-dependent methylenetetrahydrofolate dehydrogenase;NADP-dependent methylenetetrahydrofolate dehydrogenase;5,10-methylenetetrahydrofolate:NADP+ oxidoreductase, EC 1.5.1.5
   (-)CH2H4folate + NADP+ <=> 5-10-METHENYL-THF-GLU-N + NADPH  (system)
   Genes: NQ508_RS10185
2. methenyl tetrahydrofolate cyclohydrolase;methenyltetrahydrofolate cyclohydrolase;5,10-methenyltetrahydrofolate 5-hydrolase (decyclizing);5,10-methenyl-tetrahydropteroyl-[gamma-Glu] 5-hydrolase (decyclizing), EC 3.5.4.9
   5-10-METHENYL-THF-GLU-N + H2O <=> FORMYL-THF-GLU-N + H+  (system)
   Genes: NQ508_RS10190 or NQ508_RS10185

L-histidine degradation III
1. methenyl tetrahydrofolate cyclohydrolase;methenyltetrahydrofolate cyclohydrolase;5,10-methenyltetrahydrofolate 5-hydrolase (decyclizing);5,10-methenyl-tetrahydropteroyl-[gamma-Glu] 5-hydrolase (decyclizing), EC 3.5.4.9
   5-10-METHENYL-THF-GLU-N + H2O <=> FORMYL-THF-GLU-N + H+  (system)
   Genes: NQ508_RS10190 or NQ508_RS10185

methanol oxidation to carbon dioxide
1. methanol dehydrogenase;formaldehyde reductase, EC 1.1.1.244
   methanol + NAD+ <=> formaldehyde + NADH + H+  (system)
   Genes: NQ508_RS10615

methanol oxidation to formaldehyde II
1. methanol dehydrogenase;formaldehyde reductase, EC 1.1.1.244
   methanol + NAD+ <=> formaldehyde + NADH + H+  (system)
   Genes: NQ508_RS10615

3-hydroxy-L-homotyrosine biosynthesis
1. 2-(4-hydroxybenzyl)-malate synthase
   acetyl-CoA + 3-(4-hydroxyphenyl)pyruvate + H2O => coenzyme A + 2-(4-hydroxybenzyl)-malate + H+  (system)
   Genes: NQ508_RS08090
   Evidence: PMID 22998630

C4 photosynthetic carbon assimilation cycle, NADP-ME type
1. malate dehydrogenase (oxaloacetate-decarboxylating) (NADP+), EC 1.1.1.40
   (S)-malate + NADP+ => CO2 + NADPH + pyruvate  (system)
   Genes: NQ508_RS09275